A KEGG organism pathway
Organism: Enterobacter sp. SES19 (Prokaryotes > Bacteria > Enterobacteria > Enterobacter)
Genes are placed on KEGG's reference pathway by orthology. The organism may not use every step.
Only part of this genome's gene assignments is listed here.

[Reaction sequence 1]
1) L-Glutamate => gamma-L-Glutamyl-L-cysteine. ATP + L-Glutamate + L-Cysteine <=> ADP + Orthophosphate + gamma-L-Glutamyl-L-cysteine (R00894, EC 6.3.2.2). Catalysed by glutamate---cysteine ligase: gshA (GXP72_17910).
2) gamma-L-Glutamyl-L-cysteine => Glutathione. ATP + gamma-L-Glutamyl-L-cysteine + Glycine <=> ADP + Orthophosphate + Glutathione (R00497, EC 6.3.2.3). Catalysed by glutathione synthase: gshB (GXP72_18960).

[Further reactions]
5-Oxoproline => L-Glutamate. ATP + 5-Oxoproline + 2 H2O <=> ADP + Orthophosphate + L-Glutamate (R00251, EC 3.5.2.9). Catalysed by 5-oxoprolinase (ATP-hydrolysing) subunit A: pxpA (GXP72_06390); 5-oxoprolinase (ATP-hydrolysing) subunit B: pxpB (GXP72_06380).
NADPH + Glutathione disulfide => NADP+ + Glutathione. 2 Glutathione + NADP+ <=> Glutathione disulfide + NADPH + H+ (R00115, EC 1.8.1.7). Catalysed by glutathione reductase (NADPH): gorA (GXP72_21570).
Cys-Gly => Glycine + L-Cysteine. Cys-Gly + H2O <=> L-Cysteine + Glycine (R00899, EC 3.4.11.2, 3.4.11.23, 3.4.13.-). Catalysed by aminopeptidase N: pepN (GXP72_07680); dipeptidase D: pepD (GXP72_04405); PepB aminopeptidase: pepB (GXP72_17145).
Spermidine + Glutathione => Glutathionylspermidine. ATP + Glutathione + Spermidine <=> ADP + Orthophosphate + Glutathionylspermidine (R01917, EC 6.3.1.8). Catalysed by glutathionylspermidine amidase/synthetase: gss (GXP72_19165).
Glutathionylspermidine => Spermidine + Glutathione. Glutathionylspermidine + H2O <=> Glutathione + Spermidine (R01918, EC 3.5.1.78). Catalysed by glutathionylspermidine amidase/synthetase: gss.
R-S-Cysteinylglycine => S-Substituted L-cysteine + Glycine. R-S-Cysteinylglycine + H2O <=> S-Substituted L-cysteine + Glycine (R04951, EC 3.4.11.2, 3.4.11.23, 3.4.13.-). Catalysed by aminopeptidase N: pepN; dipeptidase D: pepD; PepB aminopeptidase: pepB.
NADP+ => NADPH. Isocitrate + NADP+ <=> 2-Oxoglutarate + CO2 + NADPH + H+ (R00267, EC 1.1.1.42). Catalysed by isocitrate dehydrogenase: icd (GXP72_08965).
NADP+ => NADPH. 6-Phospho-D-gluconate + NADP+ <=> D-Ribulose 5-phosphate + CO2 + NADPH + H+ (R01528, EC 1.1.1.44). Catalysed by 6-phosphogluconate dehydrogenase: gndA (GXP72_15050).
NADP+ => NADPH. beta-D-Glucose 6-phosphate + NADP+ <=> D-Glucono-1,5-lactone 6-phosphate + NADPH + H+ (R02736, EC 1.1.1.363, 1.1.1.49). Catalysed by glucose-6-phosphate 1-dehydrogenase: zwf (GXP72_14195).
Putrescine => Spermidine. S-Adenosylmethioninamine + Putrescine <=> 5'-Methylthioadenosine + Spermidine (R01920, EC 2.5.1.16). Catalysed by spermidine synthase: speE (GXP72_03840).
Cadaverine => Aminopropylcadaverine. S-Adenosylmethioninamine + Cadaverine <=> 5'-Methylthioadenosine + Aminopropylcadaverine (R08359, EC 2.5.1.16). Catalysed by spermidine synthase: speE.

Name of this pathway: Glutathione metabolism - Enterobacter sp. SES19
KEGG pathway ente00480
Class: Metabolism > Metabolism of other amino acids

[Modules complete in this genome]
Glutathione biosynthesis, glutamate => glutathione (M00118)
